akk_GCF_000020225.1 (Zhangjyfree/fast-mic-manuscript): adenosylcobinamide-GDP biosynthesis from cobyrinate a,c-diamide
Organism: an organism or community that the file does not name
4 reactions and 3 genes.

- 4 H2O + 4 ATP + 4 L-Glutamine + Adenosyl cobyrinate diamide -> 4 Phosphate + 4 H+ + 4 ADP + 4 L-Glutamate + Adenosylcobyric acid in the cytosol. adenosylcobyric acid synthase (glutamine-hydrolysing) (EC 6.3.5.10), encoded by NC_010655_1_1689.
- ATP + Adenosylcobyric acid + (R)-1-Aminopropan-2-yl phosphate -> Phosphate + H+ + ADP + Adenosyl cobinamide phosphate in the cytosol. adenosylcobyric acid:(R)-1-aminopropan-2-yl phosphate ligase (EC 6.3.1.10), encoded by NC_010655_1_1688.
- GTP + Adenosyl cobinamide phosphate <-> PPi + Adenosylcobinamide-GDP in the cytosol. Adenosyl cobinamide phosphate guanyltransferase (EC 2.7.7.62), encoded by NC_010655_1_1684.
- ATP + Adenosylcobyric acid + 1-Aminopropan-2-ol -> Phosphate + H+ + ADP + Adenosyl cobinamide in the cytosol. adenosylcobyric acid:(R)-1-aminopropan-2-ol ligase (ADP-forming) (EC 6.3.1.10), encoded by NC_010655_1_1688.